1232659.5 (emmamglass/Bacterial_Pathogens_GENRE_Database): Histidine metabolism
Organism: Haemophilus influenzae 2019
10 reactions and 10 genes.
The model file names no subsystems; reactions are grouped by the subsystem or pathway that their identifiers have in BiGG, VMH, KEGG or MetaCyc, so a group may be only a fragment of its pathway.
Identifiers like hin:HI0468 are KEGG genes, often of other species, which seem to stand in for this genome's matching genes.

- ATP + PRPP => PPi + H+ + Phosphoribosyl-ATP in the cytosol. Phosphoribosyladenosine Triphosphate:Pyrophosphate Phosphoribosyltransferase (EC 2.4.2.17), encoded by hin:HI0468.
- Phosphoribosyl-ATP + H2O => Phosphoribosyl-AMP + PPi + 2 H+ in the cytosol. Phosphoribosyl-Atp Pyrophosphatase (EC 3.6.1.31), encoded by hin:HI0475 or vff:VITFI_CDS0187.
- H2O + Phosphoribosyl-AMP <=> phosphoribosylformiminoaicar-phosphate in the cytosol. 1-(5-phospho-D-ribosyl)-AMP 1,6-hydrolase (EC 3.5.4.19), encoded by hin:HI0475 or vff:VITFI_CDS0187.
- phosphoribosylformiminoaicar-phosphate <=> phosphoribulosylformimino-AICAR-phosphate in the cytosol. 1-(5-Phosphoribosyl)-5-[(5-Phosphoribosylamino)Methylideneamino]Imidazole-4-Carboxamide Ketol-Isomerase (EC 5.3.1.16), encoded by hin:HI0473.
- L-Glutamine + phosphoribulosylformimino-AICAR-phosphate => D-erythro-imidazol-glycerol-phosphate + AICAR + L-Glutamate + H+ in the cytosol. GLUTAMIDOTRANS-RXN (EC 2.4.2.-, 4.1.3.-, 4.3.2.10), encoded by hit:NTHI0603 or hif:HIBPF_18550.
- imidazole acetol-phosphate + L-Glutamate <=> L-histidinol-phosphate + 2-Oxoglutarate in the cytosol. 5-Amino-2-oxopentanoate:2-oxoglutarate aminotransferase (EC 2.6.1.9), encoded by hif:HIBPF_18590 or hit:NTHI1334.
- H2O + L-histidinol-phosphate => Phosphate + L-Histidinol in the cytosol. HISTIDPHOS-RXN (EC 3.1.3.15), encoded by hip:CGSHiEE_00635.
- L-Histidinol + NAD <=> NADH + H+ + L-Histidinal in the cytosol. Histidinol dehydrogenase (EC 1.1.1.23), encoded by hin:HI0469.
- L-Histidinal + H2O + NAD <=> L-Histidine + NADH + 2 H+ in the cytosol. Histidinal dehydrogenase (EC 1.1.1.23), encoded by hin:HI0469.
- D-erythro-imidazol-glycerol-phosphate => H2O + imidazole acetol-phosphate in the cytosol. D-erythro-1-(Imidazol-4-yl)glycerol 3-phosphate hydro-lyase (EC 4.2.1.19), encoded by hip:CGSHiEE_00635.